One subsystem of Eubacterium_SEED_model (itsamit/BovineGut), a genome-scale metabolic model of an organism or community that the file does not name: 14 reactions and 36 genes.
The model file names no subsystems; reactions are grouped by the subsystem or pathway that their identifiers have in BiGG, VMH, KEGG or MetaCyc, so a group may be only a fragment of its pathway.

- H2O + Maltose → 2 D-Glucose in the cytosol_0. maltose glucohydrolase (EC 3.2.1.20), encoded by fig|6666666.1032887.peg.1682 or fig|6666666.1032887.peg.2150 or fig|6666666.1032887.peg.1813.
- Maltose + Maltotetraose ⇌ D-Glucose + Maltopentaose in the cytosol_0. Amylomaltase (maltotetraose) (EC 2.4.1.25, 2.4.1.8, 3.2.1.20), encoded by fig|6666666.1032887.peg.3959 or fig|6666666.1032887.peg.3877.
- H2O + D-Glucoside ⇌ D-Glucose + ROH in the cytosol_0. D-Glucoside glucohydrolase (EC 3.2.1.21), encoded by fig|6666666.1032887.peg.3240.
- Maltose + Maltopentaose ⇌ D-Glucose + Maltohexaose in the cytosol_0. Amylomaltase (maltopentaose) (EC 2.4.1.25, 2.4.1.8, 3.2.1.20), encoded by fig|6666666.1032887.peg.3877 or fig|6666666.1032887.peg.3959.
- Maltose + Amylotriose ⇌ D-Glucose + Maltotetraose in the cytosol_0. Amylomaltase (maltotriose) (EC 2.4.1.25, 2.4.1.8, 3.2.1.20), encoded by fig|6666666.1032887.peg.3959 or fig|6666666.1032887.peg.3877.
- H2O + Starch ⇌ D-Glucose + Amylose in the cytosol_0. Dextrin 6-alpha-D-glucanohydrolase (EC 3.2.1.33), encoded by fig|6666666.1032887.peg.771 or fig|6666666.1032887.peg.3731 or fig|6666666.1032887.peg.3719 or fig|6666666.1032887.peg.3880 or fig|6666666.1032887.peg.770.
- Maltose ⇌ TRHL in the cytosol_0. Maltose alpha-D-glucosylmutase (EC 5.4.99.16), encoded by fig|6666666.1032887.peg.3033.
- H2O + CELB → 2 beta-D-Glucose in the cytosol_0. cellobiose glucohydrolase (EC 3.2.1.21), encoded by fig|6666666.1032887.peg.1048 or fig|6666666.1032887.peg.3613 or fig|6666666.1032887.peg.2885 or fig|6666666.1032887.peg.1974 or fig|6666666.1032887.peg.675 or fig|6666666.1032887.peg.2996 or fig|6666666.1032887.peg.747 or fig|6666666.1032887.peg.798 or fig|6666666.1032887.peg.3611 or fig|6666666.1032887.peg.3612 or fig|6666666.1032887.peg.673 or fig|6666666.1032887.peg.3264 or fig|6666666.1032887.peg.674 or fig|6666666.1032887.peg.3240.
- beta-D-Glucose 1-phosphate ⇌ beta-D-Glucose 6-phosphate in the cytosol_0. beta-D-Glucose 1-phosphate 1,6-phosphomutase (EC 5.4.2.6), encoded by fig|6666666.1032887.peg.650 or fig|6666666.1032887.peg.650.
- H2O + CELB → 2 D-Glucose in the cytosol_0. cellobiose glucohydrolase (EC 3.2.1.21, 3.2.1.74), encoded by fig|6666666.1032887.peg.1048 or fig|6666666.1032887.peg.2885 or fig|6666666.1032887.peg.3613 or fig|6666666.1032887.peg.1974 or fig|6666666.1032887.peg.675 or fig|6666666.1032887.peg.2996 or fig|6666666.1032887.peg.798 or fig|6666666.1032887.peg.747 or fig|6666666.1032887.peg.3612 or fig|6666666.1032887.peg.3611 or fig|6666666.1032887.peg.673 or fig|6666666.1032887.peg.3264 or fig|6666666.1032887.peg.674 or fig|6666666.1032887.peg.3240.
- Phosphate + Sucrose ⇌ D-Fructose + Glucose-1-phosphate in the cytosol_0. sucrose phosphate alpha D glucosyltransferase (EC 2.4.1.7), encoded by fig|6666666.1032887.peg.1906.
- ATP + Glucose-1-phosphate ⇌ PPi + ADPglucose in the cytosol_0. ATP alpha D glucose 1 phosphate adenylyltransferase (EC 2.7.7.27), encoded by (fig|6666666.1032887.peg.61) and (fig|6666666.1032887.peg.1408 or fig|6666666.1032887.peg.62 or fig|6666666.1032887.peg.1407).
- H+ + Glucose-1-phosphate + 1,3-Bisphospho-D-glycerate ⇌ 3-Phosphoglycerate + alpha-D-glucose-1,6-biphosphate in the cytosol_0. 3 phospho D glyceroyl phosphate alpha D glucose 1 phosphate 6 phosphotransferase (EC 2.7.1.106), encoded by fig|6666666.1032887.peg.1574 or fig|6666666.1032887.peg.3004 or fig|6666666.1032887.peg.3911.
- CTP + Glucose-1-phosphate ⇌ PPi + CDP-glucose in the cytosol_0. CTP alpha D glucose 1 phosphate cytidylyltransferase (EC 2.7.7.33), encoded by fig|6666666.1032887.peg.1853 or fig|6666666.1032887.peg.2915.

Subsystem: Starch and sucrose metabolism